Peroxisome - Streptomyces sp. VN1
KEGG pathway strv04146
Organism: Streptomyces sp. VN1 (Prokaryotes > Bacteria > Actinomycetota > Streptomyces)
The steps and any description are KEGG's general ones. This genome's genes are matched to them by orthology.
Only part of this genome's gene assignments is listed here.
Class: Cellular Processes > Transport and catabolism

Genes
- EZV63_34610: FAD-binding oxidoreductase [K00803; EC 2.5.1.26]
- EZV63_24175: hydroxymethylglutaryl-CoA lyase [K01640; EC 4.1.3.4]
- EZV63_02550: long-chain fatty acid--CoA ligase [K01897; EC 6.2.1.3]
- EZV63_34620: catalase [K03781; EC 1.11.1.6]
